One subsystem of AGORA2 Streptococcus mutans TCI 268, a genome-scale metabolic model of Streptococcus mutans TCI 268, version 2.01: 5 reactions and 8 genes.

1. Thiamine-Triphosphatase, EC 3.6.1.28
   H2O + thiamine(1+) triphosphate(4-) → H+ + phosphate + Thiamine diphosphate  (cytosol)
   Genes: WP_002265591.1

2. thiazole phosphate synthesis
   ATP + L-cysteine + 1-deoxy-D-xylulose 5-phosphate + L-tyrosine → 4-Hydroxy-benzyl alcohol + 4-Methyl-5-(2-phosphoethyl)-thiazole + L-alanine + AMP + CO2 + H2O + H+ + Diphosphate  (cytosol)
   Genes: unknown genes and (WP_002269033.1 or KC3_RS0104565) and unknown genes

3. Thiamin Pyrophosphokinase (Ec 2.7.6.2)
   ATP + Thiamin → AMP + H+ + Thiamine diphosphate  (cytosol)
   Genes: KC3_RS0101445

4. thiaminase, EC 3.5.99.2
   H2O + Thiamin → 4-Amino-5-hydroxymethyl-2-methylpyrimidine + 4-Methyl-5-(2-hydroxyethyl)-thiazole + H+  (cytosol)
   Genes: KC3_RS0102740 or WP_019313897.1

5. thiamine-phosphate kinase, EC 2.7.4.16
   ATP + Thiamin monophosphate → ADP + Thiamine diphosphate  (cytosol)
   Genes: KC3_RS0104055 or WP_002273171.1

Subsystem: Thiamine metabolism